A KEGG organism pathway
Organism: Ligilactobacillus acidipiscis (Prokaryotes > Bacteria > Bacilli > Ligilactobacillus)
Projected from a reference pathway through KEGG orthologs, so not all of it need apply to this organism.

## Reaction sequence 1
Step 1: L-Aspartate => 4-Phospho-L-aspartate. ATP + L-Aspartate <=> ADP + 4-Phospho-L-aspartate (R00480, EC 2.7.2.4). Catalysed by aspartate kinase: LAC1533_0279.
Step 2: 4-Phospho-L-aspartate => L-Aspartate 4-semialdehyde. L-Aspartate 4-semialdehyde + Orthophosphate + NADP+ <=> 4-Phospho-L-aspartate + NADPH + H+ (R02291, EC 1.2.1.11). Catalysed by aspartate-semialdehyde dehydrogenase: LAC1533_1336.
Step 3: L-Aspartate 4-semialdehyde => (2S,4S)-4-Hydroxy-2,3,4,5-tetrahydrodipicolinate. L-Aspartate 4-semialdehyde + Pyruvate <=> (2S,4S)-4-Hydroxy-2,3,4,5-tetrahydrodipicolinate + H2O (R10147, EC 4.3.3.7). Catalysed by 4-hydroxy-tetrahydrodipicolinate synthase: LAC1533_1335.
Step 4: (2S,4S)-4-Hydroxy-2,3,4,5-tetrahydrodipicolinate => 2,3,4,5-Tetrahydrodipicolinate. 2,3,4,5-Tetrahydrodipicolinate + NAD+ + H2O <=> (2S,4S)-4-Hydroxy-2,3,4,5-tetrahydrodipicolinate + NADH + H+ (R04198, EC 1.17.1.8). Catalysed by 4-hydroxy-tetrahydrodipicolinate reductase: LAC1533_1212. Alternatively: 2,3,4,5-Tetrahydrodipicolinate + NADP+ + H2O <=> (2S,4S)-4-Hydroxy-2,3,4,5-tetrahydrodipicolinate + NADPH + H+ (R04199, EC 1.17.1.8). Catalysed by 4-hydroxy-tetrahydrodipicolinate reductase: LAC1533_1212.
Step 5: 2,3,4,5-Tetrahydrodipicolinate => N-Acetyl-L-2-amino-6-oxopimelate. 2,3,4,5-Tetrahydrodipicolinate + Acetyl-CoA + H2O <=> N-Acetyl-L-2-amino-6-oxopimelate + CoA (R04364, EC 2.3.1.89). Catalysed by tetrahydrodipicolinate N-acetyltransferase: LAC1533_0895.
Step 6: N-Acetyl-L-2-amino-6-oxopimelate => N6-Acetyl-LL-2,6-diaminoheptanedioate. N6-Acetyl-LL-2,6-diaminoheptanedioate + 2-Oxoglutarate <=> N-Acetyl-L-2-amino-6-oxopimelate + L-Glutamate (R04467, EC 2.6.1.-). Catalysed by aminotransferase: LAC1533_1243.
Step 7: N6-Acetyl-LL-2,6-diaminoheptanedioate => LL-2,6-Diaminoheptanedioate. N6-Acetyl-LL-2,6-diaminoheptanedioate + H2O <=> Acetate + LL-2,6-Diaminoheptanedioate (R02733, EC 3.5.1.47). Catalysed by N-acetyldiaminopimelate deacetylase: LAC1533_0896.
Step 8: LL-2,6-Diaminoheptanedioate <=> meso-2,6-Diaminoheptanedioate (R02735, EC 5.1.1.7). Catalysed by diaminopimelate epimerase: LAC1533_1375.
Step 9: meso-2,6-Diaminoheptanedioate => L-Lysine. meso-2,6-Diaminoheptanedioate <=> L-Lysine + CO2 (R00451, EC 4.1.1.20). Catalysed by diaminopimelate decarboxylase: LAC1533_1282.

## Reaction sequence 2
Step 1: Glycerone phosphate <=> D-Glyceraldehyde 3-phosphate. D-Glyceraldehyde 3-phosphate <=> Glycerone phosphate (R01015, EC 5.3.1.1). Catalysed by triosephosphate isomerase (TIM): LAC1533_0853.
Step 2: D-Glyceraldehyde 3-phosphate <=> 3-Phospho-D-glyceroyl phosphate. D-Glyceraldehyde 3-phosphate + Orthophosphate + NAD+ <=> 3-Phospho-D-glyceroyl phosphate + NADH + H+ (R01061, EC 1.2.1.12). Catalysed by glyceraldehyde 3-phosphate dehydrogenase (phosphorylating): LAC1533_0851.
Step 3: 3-Phospho-D-glyceroyl phosphate <=> 3-Phospho-D-glycerate. ATP + 3-Phospho-D-glycerate <=> ADP + 3-Phospho-D-glyceroyl phosphate (R01512, EC 2.7.2.3). Catalysed by phosphoglycerate kinase: LAC1533_0852.
Step 4: 3-Phospho-D-glycerate <=> 2-Phospho-D-glycerate. 2-Phospho-D-glycerate <=> 3-Phospho-D-glycerate (R01518, EC 5.4.2.11). Catalysed by 2,3-bisphosphoglycerate-dependent phosphoglycerate mutase: LAC1533_0577, LAC1533_1709.
Step 5: 2-Phospho-D-glycerate <=> Phosphoenolpyruvate. 2-Phospho-D-glycerate <=> Phosphoenolpyruvate + H2O (R00658, EC 4.2.1.11). Catalysed by enolase 1/2/3: LAC1533_0549.
Step 6: Phosphoenolpyruvate => Pyruvate. ATP + Pyruvate <=> ADP + Phosphoenolpyruvate (R00200, EC 2.7.1.40). Catalysed by pyruvate kinase: LAC1533_1193.

## Reaction sequence 3
Step 1: L-Glutamate => L-Glutamyl 5-phosphate. ATP + L-Glutamate <=> ADP + L-Glutamyl 5-phosphate (R00239, EC 2.7.2.11). Catalysed by glutamate 5-kinase: LAC1533_0517.
Step 2: L-Glutamyl 5-phosphate => L-Glutamate 5-semialdehyde. L-Glutamate 5-semialdehyde + Orthophosphate + NADP+ <=> L-Glutamyl 5-phosphate + NADPH + H+ (R03313, EC 1.2.1.41). Catalysed by glutamate-5-semialdehyde dehydrogenase: LAC1533_0518.
Step 3: L-Glutamate 5-semialdehyde => (S)-1-Pyrroline-5-carboxylate. L-Glutamate 5-semialdehyde <=> (S)-1-Pyrroline-5-carboxylate + H2O (R03314). Non-enzymatic.
Step 4: (S)-1-Pyrroline-5-carboxylate => L-Proline. L-Proline + NADP+ <=> (S)-1-Pyrroline-5-carboxylate + NADPH + H+ (R01251, EC 1.5.1.2). Catalysed by pyrroline-5-carboxylate reductase: LAC1533_0787.

## Reaction sequence 4
Step 1: Carbamoyl phosphate + L-Ornithine => L-Citrulline. Carbamoyl phosphate + L-Ornithine <=> Orthophosphate + L-Citrulline (R01398, EC 2.1.3.3). Catalysed by ornithine carbamoyltransferase: LAC1533_2184.
Step 2: L-Citrulline + L-Aspartate => N-(L-Arginino)succinate. ATP + L-Citrulline + L-Aspartate <=> AMP + Diphosphate + N-(L-Arginino)succinate (R01954, EC 6.3.4.5). Catalysed by argininosuccinate synthase: LAC1533_2354.
Step 3: N-(L-Arginino)succinate => L-Arginine + Fumarate. N-(L-Arginino)succinate <=> Fumarate + L-Arginine (R01086, EC 4.3.2.1). Catalysed by argininosuccinate lyase: LAC1533_2353.

## Reaction sequence 5
Step 1: L-Serine => O-Acetyl-L-serine. L-Serine + Acetyl-CoA <=> O-Acetyl-L-serine + CoA (R00586, EC 2.3.1.30). Catalysed by serine O-acetyltransferase: LAC1533_0132.
Step 2: O-Acetyl-L-serine + Hydrogen sulfide => L-Cysteine. O-Acetyl-L-serine + Hydrogen sulfide <=> L-Cysteine + Acetate (R00897, EC 2.5.1.47). Catalysed by cysteine synthase: LAC1533_0130.

## Reaction sequence 6 (genes listed for only part of it)
Step 1: L-Methionine => S-Adenosyl-L-methionine. Orthophosphate + Diphosphate + S-Adenosyl-L-methionine <=> ATP + L-Methionine + H2O (R00177, EC 2.5.1.6). Catalysed by S-adenosylmethionine synthetase: LAC1533_0921.
Step 2: S-Adenosyl-L-methionine => S-Adenosyl-L-homocysteine. Reaction R10404. No gene is listed for this step.
Step 3: S-Adenosyl-L-homocysteine => S-Ribosyl-L-homocysteine. S-Adenosyl-L-homocysteine + H2O <=> S-Ribosyl-L-homocysteine + Adenine (R00194, EC 3.2.2.9). Catalysed by adenosylhomocysteine nucleosidase: LAC1533_1372.
Step 4: S-Ribosyl-L-homocysteine => L-Homocysteine. S-Ribosyl-L-homocysteine <=> (S)-4,5-Dihydroxypentane-2,3-dione + L-Homocysteine (R01291, EC 4.4.1.21). Catalysed by S-ribosylhomocysteine lyase: LAC1533_0842.
Step 5: L-Homocysteine => L-Cystathionine. Reaction R10305. No gene is listed for this step.
Step 6: L-Cystathionine => L-Cysteine. Reaction R01001. No gene is listed for this step.

## Reaction sequence 7 (genes listed for only part of it)
Step 1: D-Ribulose 5-phosphate + Formaldehyde <=> D-arabino-Hex-3-ulose 6-phosphate. Reaction R05338. No gene is listed for this step.
Step 2: D-arabino-Hex-3-ulose 6-phosphate <=> D-Fructose 6-phosphate. Reaction R05339. No gene is listed for this step.
Step 3: D-Fructose 6-phosphate <=> D-Fructose 1,6-bisphosphate. ATP + D-Fructose 6-phosphate <=> ADP + D-Fructose 1,6-bisphosphate (R00756, EC 2.7.1.11). Catalysed by 6-phosphofructokinase 1: LAC1533_1192.
Step 4: D-Fructose 1,6-bisphosphate <=> D-Glyceraldehyde 3-phosphate. D-Fructose 1,6-bisphosphate <=> Glycerone phosphate + D-Glyceraldehyde 3-phosphate (R01068, EC 4.1.2.13). Catalysed by fructose-bisphosphate aldolase, class II: LAC1533_0882.

## Further reactions
* Pyruvate => (S)-2-Acetolactate. (S)-2-Acetolactate + CO2 <=> 2 Pyruvate (R00226, EC 2.2.1.6). Catalysed by acetolactate synthase I/II/III large subunit: LAC1533_0714.
* 3-Methyl-2-oxobutanoic acid <=> L-Valine. L-Valine + 2-Oxoglutarate <=> 3-Methyl-2-oxobutanoic acid + L-Glutamate (R01214, EC 2.6.1.42). Catalysed by branched-chain amino acid aminotransferase: LAC1533_0283.
* 2-Oxobutanoate => (S)-2-Aceto-2-hydroxybutanoate. Pyruvate + 2-Oxobutanoate <=> (S)-2-Aceto-2-hydroxybutanoate + CO2 (R08648, EC 2.2.1.6). Catalysed by acetolactate synthase I/II/III large subunit: LAC1533_0714.
* (S)-3-Methyl-2-oxopentanoic acid <=> L-Isoleucine. L-Isoleucine + 2-Oxoglutarate <=> (S)-3-Methyl-2-oxopentanoic acid + L-Glutamate (R02199, EC 2.6.1.42). Catalysed by branched-chain amino acid aminotransferase: LAC1533_0283.
* N-Succinyl-LL-2,6-diaminoheptanedioate => LL-2,6-Diaminoheptanedioate. N-Succinyl-LL-2,6-diaminoheptanedioate + H2O <=> Succinate + LL-2,6-Diaminoheptanedioate (R02734, EC 3.5.1.18). Catalysed by succinyl-diaminopimelate desuccinylase: LAC1533_0610, LAC1533_0626.
* L-Cystathionine => L-Homocysteine. L-Cystathionine + H2O <=> L-Homocysteine + Ammonia + Pyruvate (R01286, EC 4.4.1.13). Catalysed by cysteine-S-conjugate beta-lyase: LAC1533_0131; cysteine-S-conjugate beta-lyase: LAC1533_0576.
* L-Arginine => L-Ornithine + Urea. L-Arginine + H2O <=> L-Ornithine + Urea (R00551, EC 3.5.3.1). Catalysed by arginase: LAC1533_1794.
* D-Xylulose 5-phosphate <=> D-Ribulose 5-phosphate. D-Ribulose 5-phosphate <=> D-Xylulose 5-phosphate (R01529, EC 5.1.3.1). Catalysed by ribulose-phosphate 3-epimerase: LAC1533_1028.
* D-Ribulose 5-phosphate <=> D-Ribose 5-phosphate. D-Ribose 5-phosphate <=> D-Ribulose 5-phosphate (R01056, EC 5.3.1.6). Catalysed by ribose 5-phosphate isomerase A: LAC1533_1707.
* D-Ribose 5-phosphate => 5-Phospho-alpha-D-ribose 1-diphosphate. ATP + D-Ribose 5-phosphate <=> AMP + 5-Phospho-alpha-D-ribose 1-diphosphate (R01049, EC 2.7.6.1). Catalysed by ribose-phosphate pyrophosphokinase: LAC1533_0522, LAC1533_0738.
* Pyruvate => Oxaloacetate. ATP + Pyruvate + HCO3- <=> ADP + Orthophosphate + Oxaloacetate (R00344, EC 6.4.1.1). Catalysed by pyruvate carboxylase: LAC1533_1348.
* L-Aspartate => L-Asparagine. ATP + L-Aspartate + L-Glutamine + H2O <=> AMP + Diphosphate + L-Asparagine + L-Glutamate (R00578, EC 6.3.5.4). Catalysed by asparagine synthase (glutamine-hydrolysing): LAC1533_1945.
* L-Glutamate => L-Glutamine. ATP + L-Glutamate + Ammonia <=> ADP + Orthophosphate + L-Glutamine (R00253, EC 6.3.1.2). Catalysed by glutamine synthetase: LAC1533_1017.
* Glycine <=> L-Serine. 5,10-Methylenetetrahydrofolate + Glycine + H2O <=> Tetrahydrofolate + L-Serine (R00945, EC 2.1.2.1). Catalysed by glycine hydroxymethyltransferase: LAC1533_1072.
* L-Serine => Pyruvate. L-Serine <=> Pyruvate + Ammonia (R00220, EC 4.3.1.17). Catalysed by L-serine dehydratase: LAC1533_0843, LAC1533_0844.
* (S)-1-Pyrroline-5-carboxylate => L-Proline. L-Proline + NAD+ <=> (S)-1-Pyrroline-5-carboxylate + NADH + H+ (R01248, EC 1.5.1.2). Catalysed by pyrroline-5-carboxylate reductase: LAC1533_0787.
* O-Phospho-L-serine => L-Cysteine. O-Phospho-L-serine + Hydrogen sulfide <=> L-Cysteine + Orthophosphate (R07274, EC 2.5.1.47). Catalysed by cysteine synthase: LAC1533_0130.
* L-Leucine <=> 4-Methyl-2-oxopentanoate. L-Leucine + 2-Oxoglutarate <=> 4-Methyl-2-oxopentanoate + L-Glutamate (R01090, EC 2.6.1.42). Catalysed by branched-chain amino acid aminotransferase: LAC1533_0283.

This pathway is Biosynthesis of amino acids - Ligilactobacillus acidipiscis.
KEGG pathway laca01230
Class: Pathway map

This map presents a modular architecture of the biosynthesis pathways of twenty amino acids, which may be viewed as consisting of the core part and its extensions. The core part is the KEGG module for conversion of three-carbon compounds from glyceraldehyde-3P to pyruvate, together with the pathways around serine and glycine. This KEGG module is the most conserved one in the KEGG MODULE database and is found in almost all the completely sequenced genomes. The extensions are the pathways containing the reaction modules RM001, RM033, RM032, and RM002 for biosynthesis of branched-chain amino acids (left) and basic amino acids (bottom), and the pathways for biosynthesis of histidine and aromatic amino acids (top right). It is interesting to note that the so-called essential amino acids that cannot be synthesized in human and other organisms generally appear in these extensions. Furthermore, the bottom extension of basic amino acids appears to be most divergent containing multiple pathways for lysine biosynthesis and multiple gene sets for arginine biosynthesis.

## Modules complete in this genome
* Cysteine biosynthesis, serine => cysteine (M00021)
* Glycolysis, core module involving three-carbon compounds (M00002)
* PRPP biosynthesis, ribose-5P => PRPP (M00005)
* Lysine biosynthesis, acetyl-DAP pathway, aspartate => lysine (M00525)
* Proline biosynthesis, glutamate => proline (M00015)
* Arginine biosynthesis, ornithine => arginine (M00844)
